A KEGG organism pathway
Organism: Bacillus subtilis subsp. spizizenii W23 (Prokaryotes > Bacteria > Bacilli > Bacillus)
The steps and any description are KEGG's general ones. This genome's genes are matched to them by orthology.

## Reaction sequence 1
1. D-Ribulose 5-phosphate + Formaldehyde <=> D-arabino-Hex-3-ulose 6-phosphate (R05338, EC 4.1.2.43). Catalysed by 3-hexulose-6-phosphate synthase: hxlA (BSUW23_01790).
2. D-arabino-Hex-3-ulose 6-phosphate <=> D-Fructose 6-phosphate (R05339, EC 5.3.1.27). Catalysed by 6-phospho-3-hexuloisomerase: hxlB (BSUW23_01785).
3. D-Fructose 6-phosphate => D-Fructose 1,6-bisphosphate. ATP + D-Fructose 6-phosphate <=> ADP + D-Fructose 1,6-bisphosphate (R00756, EC 2.7.1.11). Catalysed by 6-phosphofructokinase 1: pfkA (BSUW23_14190).
4. D-Fructose 1,6-bisphosphate <=> D-Glyceraldehyde 3-phosphate. D-Fructose 1,6-bisphosphate <=> Glycerone phosphate + D-Glyceraldehyde 3-phosphate (R01068, EC 4.1.2.13). Catalysed by fructose-bisphosphate aldolase, class II: fbaA (BSUW23_18335).

## Reaction sequence 2
1. 3-Phospho-D-glycerate => 3-Phosphonooxypyruvate. 3-Phospho-D-glycerate + NAD+ <=> 3-Phosphonooxypyruvate + NADH + H+ (R01513, EC 1.1.1.95). Catalysed by D-3-phosphoglycerate dehydrogenase / 2-oxoglutarate reductase: serA (BSUW23_11330), yoaD (BSUW23_09900).
2. 3-Phosphonooxypyruvate => O-Phospho-L-serine. O-Phospho-L-serine + 2-Oxoglutarate <=> 3-Phosphonooxypyruvate + L-Glutamate (R04173, EC 2.6.1.52). Catalysed by phosphoserine aminotransferase: serC (BSUW23_05070).
3. O-Phospho-L-serine => L-Serine. O-Phospho-L-serine + H2O <=> L-Serine + Orthophosphate (R00582, EC 3.1.3.3). Catalysed by phosphoserine phosphatase: ysaA (BSUW23_14065).

## Reaction sequence 3 (genes listed for only part of it)
1. Phosphoenolpyruvate => (2R)-O-Phospho-3-sulfolactate. (2R)-O-Phospho-3-sulfolactate <=> Sulfite + Phosphoenolpyruvate (R07476, EC 4.4.1.19). Catalysed by phosphosulfolactate synthase: yitD (BSUW23_05550).
2. (2R)-O-Phospho-3-sulfolactate => (2R)-3-Sulfolactate. (2R)-O-Phospho-3-sulfolactate + H2O <=> (2R)-3-Sulfolactate + Orthophosphate (R05789, EC 3.1.3.71). Catalysed by 2-phosphosulfolactate phosphatase: yitC (BSUW23_05545).
3. (2R)-3-Sulfolactate => 3-Sulfopyruvate. (2R)-3-Sulfolactate + NAD+ <=> 3-Sulfopyruvate + NADH + H+ (R07136, EC 1.1.1.37). Catalysed by malate dehydrogenase: mdh (BSUW23_14155).
4. 3-Sulfopyruvate => Sulfoacetaldehyde. 3-Sulfopyruvate <=> Sulfoacetaldehyde + CO2 (R05774, EC 4.1.1.79). Catalysed by sulfopyruvate decarboxylase subunit alpha: rhiE (BSUW23_00985); sulfopyruvate decarboxylase subunit beta: rhiF (BSUW23_00990).
5. Sulfoacetaldehyde => Coenzyme M. Reaction R09153. No gene is listed for this step.

## Further reactions
Glycine => L-Serine. 5,10-Methylenetetrahydrofolate + Glycine + H2O <=> Tetrahydrofolate + L-Serine (R00945, EC 2.1.2.1). Catalysed by glycine hydroxymethyltransferase: glyA (BSUW23_18210).
2-Phospho-D-glycerate <=> Phosphoenolpyruvate. 2-Phospho-D-glycerate <=> Phosphoenolpyruvate + H2O (R00658, EC 4.2.1.11). Catalysed by enolase 1/2/3: eno (BSUW23_16650).
Oxaloacetate => (S)-Malate. (S)-Malate + NAD+ <=> Oxaloacetate + NADH + H+ (R00342, EC 1.1.1.37). Catalysed by malate dehydrogenase: mdh.
Acetate <=> Acetyl phosphate. ATP + Acetate <=> ADP + Acetyl phosphate (R00315, EC 2.7.2.1). Catalysed by acetate kinase: ackA (BSUW23_14275).
Acetyl phosphate <=> Acetyl-CoA. Acetyl-CoA + Orthophosphate <=> CoA + Acetyl phosphate (R00230, EC 2.3.1.8). Catalysed by phosphate acetyltransferase: eutD (BSUW23_18600).
Acetate <=> Acetyl-CoA. ATP + Acetate + CoA <=> AMP + Diphosphate + Acetyl-CoA (R00235, EC 6.2.1.1). Catalysed by acetyl-CoA synthetase: ytjI (BSUW23_14320), acsA (BSUW23_14385).
D-Fructose 1,6-bisphosphate => D-Fructose 6-phosphate. D-Fructose 1,6-bisphosphate + H2O <=> D-Fructose 6-phosphate + Orthophosphate (R00762, EC 3.1.3.11). Catalysed by fructose-1,6-bisphosphatase II: ywjI (BSUW23_18315); fructose-1,6-bisphosphatase III: fbp (BSUW23_20025).
L-Serine => 5,10-Methylenetetrahydromethanopterin. L-Serine + 5,6,7,8-Tetrahydromethanopterin <=> 5,10-Methylenetetrahydromethanopterin + Glycine + H2O (R09099, EC 2.1.2.1). Catalysed by glycine hydroxymethyltransferase: glyA.
2-Phospho-D-glycerate <=> 3-Phospho-D-glycerate (R01518, EC 5.4.2.12). Catalysed by 2,3-bisphosphoglycerate-independent phosphoglycerate mutase: pgm (BSUW23_16655).
Formate => CO2. Formate + NAD+ <=> H+ + CO2 + NADH (R00519, EC 1.17.1.9). Catalysed by formate dehydrogenase major subunit: yjgC (BSUW23_06185), yrhE (BSUW23_13165).
S-(Hydroxymethyl)glutathione => S-Formylglutathione. S-(Hydroxymethyl)glutathione + NAD+ <=> S-Formylglutathione + NADH + H+ (R06983, EC 1.1.1.284). Catalysed by S-(hydroxymethyl)glutathione dehydrogenase / alcohol dehydrogenase: adhB (BSUW23_12995).

## Compounds on the reference map, across all species
CO2; Pyruvate; Acetyl-CoA; Acetate; Oxaloacetate; Glycine; Glyoxylate; Formate; L-Serine; Formaldehyde; Phosphoenolpyruvate; L-Tyrosine; D-Fructose 6-phosphate; Tetrahydrofolate; Glycerone phosphate; D-Glyceraldehyde 3-phosphate; Methanol; 5,10-Methylenetetrahydrofolate; (S)-Malate; Hydroxypyruvate; Glycerone; 3-Phospho-D-glycerate; D-Ribulose 5-phosphate; Methylamine; Acetyl phosphate; D-Xylulose 5-phosphate; CO; D-Glycerate; 2-Oxoadipate; D-Fructose 1,6-bisphosphate; Tyramine; Dimethylamine; Trimethylamine; Sulfoacetaldehyde; 2-Phospho-D-glycerate; Methanofuran; Coenzyme F420; Formylmethanofuran; O-Phospho-L-serine; S-Formylglutathione; N-Methyl-L-glutamate; Reduced coenzyme F420; Trimethylamine N-oxide; 5,6,7,8-Tetrahydromethanopterin; 5-Formyl-5,6,7,8-tetrahydromethanopterin; Methane; 3-Phosphonooxypyruvate; Coenzyme M; 2-(Methylthio)ethanesulfonate; 5,10-Methenyltetrahydromethanopterin; L-Malyl-CoA; 5,10-Methylenetetrahydromethanopterin; 5-Methyl-5,6,7,8-tetrahydromethanopterin; Coenzyme B; 5-Amino-6-(1-D-ribitylamino)uracil; Coenzyme M 7-mercaptoheptanoylthreonine-phosphate heterodisulfide; 3-Sulfopyruvate; D-arabino-Hex-3-ulose 6-phosphate; (2R)-O-Phospho-3-sulfolactate; (2R)-3-Sulfolactate; S-(Hydroxymethyl)glutathione; (R)-(Homo)2-citrate; 2-Oxopimelate; 2-Oxosuberate; 7-Oxoheptanoic acid; 7-Mercaptoheptanoic acid; 7-Mercaptoheptanoylthreonine; (-)-threo-Iso(homo)2-citrate; (R)-(Homo)3-citrate; (-)-threo-Iso(homo)3-citrate; 5-Methyl-H4SPT; Tetrahydrosarcinapterin; Coenzyme F420-3; Coenzyme F420-1; Coenzyme F420-0; 7,8-Didemethyl-8-hydroxy-5-deazariboflavin; (2S)-Lactyl-2-diphospho-5'-guanosine; (2S)-2-Phospholactate; cis-(Homo)2-aconitate; cis-(Homo)3-aconitate; gamma-Glutamyltyramine; (5-Formylfuran-3-yl)methyl phosphate; [5-(Aminomethyl)furan-3-yl]methyl phosphate; [5-(Aminomethyl)furan-3-yl]methyl diphosphate; (4-{4-[2-(gamma-L-Glutamylamino)ethyl]phenoxymethyl}furan-2-yl)methanamine; 5-Amino-5-(4-hydroxybenzyl)-6-(D-ribitylimino)-5,6-dihydrouracil; Dehydro coenzyme F420-0; Enolpyruvoyl-2-diphospho-5'-guanosine

This pathway is Methane metabolism - Bacillus subtilis subsp. spizizenii W23.
KEGG pathway bss00680
Class: Metabolism > Energy metabolism

Methane is metabolized principally by methanotrophs and methanogens in the global carbon cycle. Methanotrophs consume methane as the only source of carbon, while methanogens produce methane as a metabolic byproduct. Methylotrophs, which are microorganisms that can obtain energy for growth by oxidizing one-carbon compounds, such as methanol and methane, are situated between methanotrophs and methanogens. Methanogens can obtain energy for growth by converting a limited number of substrates to methane under anaerobic conditions. Three types of methanogenic pathways are known: CO2 to methane, methanol to methane, and acetate to methane. Methanogens use 2-mercaptoethanesulfonate (CoM; coenzyme M) as the terminal methyl carrier in methanogenesis and have four enzymes for CoM biosynthesis. Coenzyme B-Coenzyme M heterodisulfide reductase (Hdr), requiring for the final reaction steps of methanogenic pathway, is divided into two types: cytoplasmic HdrABC in most methanogens and membrane-bound HdrED in Methanosarcina species. In methanotrophs and methyltrophs methane is oxidized to form formaldehyde, which is at the diverging point for further oxidation to CO2 for energy source and assimilation for biosynthesis. There are three pathways that convert formaldehyde to C2 or C3 compounds: serine pathway, ribulose monophosphate pathway, and xylulose monophosphate pathway. The first two pathways are found in prokaryotes and the third is found in yeast. As a special case of methylotrophs, various amines can be used as carbon sources in trimethylamine metabolism.

## Modules complete in this genome
Serine biosynthesis, glycerate-3P => serine (M00020)
Formaldehyde assimilation, ribulose monophosphate pathway (M00345)

## Related pathways
Glycolysis / Gluconeogenesis; Pentose phosphate pathway; Glycine, serine and threonine metabolism; Lysine biosynthesis; Glyoxylate and dicarboxylate metabolism; Other carbon fixation pathways; Riboflavin metabolism; Folate biosynthesis; Nitrogen metabolism; Sulfur metabolism
